One subsystem of GCA_000026225.1 (dienerlab/2026_strain_course), a genome-scale metabolic model of an organism or community that the file does not name: 8 reactions and 9 genes.

reaction | equation | compartment | EC | gene rule | PMID
Acetoin:NAD+ oxidoreductase | NAD + ACTN ⇌ H+ + NADH + DTYL | cytosol | 1.1.1.303 | CU928158_2_2395 or CU928158_2_3448 or CU928158_2_687 or CU928158_2_760 | -
pyruvate:pyruvate acetaldehydetransferase (decarboxylating) | H+ + 2 Pyruvate → CO2 + ALCTT | cytosol | 2.2.1.6 | (CU928158_2_3545 or CU928158_2_3753 or CU928158_2_94 or CU928158_2_945) and CU928158_2_95 | -
2-Acetolactate pyruvate-lyase (carboxylating) | ALCTT + TPP ⇌ Pyruvate + 2-Hydroxyethyl-ThPP | cytosol | 2.2.1.6 | (CU928158_2_3545 or CU928158_2_3753 or CU928158_2_94 or CU928158_2_945) and CU928158_2_95 | -
pyruvate:thiamin diphosphate acetaldehydetransferase (decarboxylating) | H+ + Pyruvate + TPP → CO2 + 2-Hydroxyethyl-ThPP | cytosol | 2.2.1.6 | (CU928158_2_3545 or CU928158_2_3753 or CU928158_2_94 or CU928158_2_945) and CU928158_2_95 | -
(S)-2-Aceto-2-hydroxybutanoate pyruvate-lyase (carboxylating) | 2-Hydroxyethyl-ThPP + 2-Oxobutyrate ⇌ TPP + 2-Aceto-2-hydroxybutanoate | cytosol | 2.2.1.6 | (CU928158_2_3545 or CU928158_2_3753 or CU928158_2_94 or CU928158_2_945) and CU928158_2_95 | -
(S)-2-Acetolactate pyruvate-lyase (carboxylating) | TPP + (2S)-2-hydroxy-2-methyl-3-oxobutanoate ⇌ Pyruvate + 2-Hydroxyethyl-ThPP | cytosol | 2.2.1.6 | (CU928158_2_3545 or CU928158_2_3753 or CU928158_2_94 or CU928158_2_945) and CU928158_2_95 | -
pyruvate:2-oxobutanoate acetaldehydetransferase (decarboxylating) | H+ + Pyruvate + 2-Oxobutyrate → CO2 + 2-Aceto-2-hydroxybutanoate | cytosol | 2.2.1.6 | (CU928158_2_3545 or CU928158_2_3753 or CU928158_2_94 or CU928158_2_945) and CU928158_2_95 | -
pyruvate:pyruvate acetaldehydetransferase (decarboxylating) | H+ + 2 Pyruvate → CO2 + (2S)-2-hydroxy-2-methyl-3-oxobutanoate | cytosol | 2.2.1.6 | (CU928158_2_3545 or CU928158_2_3753 or CU928158_2_94 or CU928158_2_945) and CU928158_2_95 | -

Subsystem: pyruvate fermentation to (S)-acetoin